One subsystem of Path2Models BMID000000140955, a genome-scale metabolic model of Leptotrichia buccalis (strain ATCC 14201 / DSM 1135 / JCM 12969 / NCTC 10249): 3 reactions and 3 genes.
The model assigns no subsystems; reactions are grouped by the KEGG pathway of their KEGG reaction, so a group may be only a fragment of its pathway. Arrows are two-way because the pipeline did not curate directions.

1. acetaldehyde:NAD+ oxidoreductase (CoA-acetylating), EC 1.2.1.10
   H(+) + NADH(2-) + acetyl-CoA(4-) ⇌ CoA + acetaldehyde + NAD(+)  (intracellular)
   Genes: Lebu_2076 or MetaCyc_GHCR_75_MONOMER or MetaCyc_GHCR_2122_MONOMER
   KEGG R00228

2. 2-Hydroxymuconate semialdehyde:NAD+ 6-oxidoreductase, EC 1.2.1.-, 1.2.1.32, 1.2.1.85
   2-Hydroxymuconate semialdehyde + H2O + NAD(+) ⇌ H(+) + NADH(2-) + (3E)-2-oxohex-3-enedioate  (intracellular)
   Genes: MetaCyc_GHCR_2122_MONOMER
   KEGG R02762

3. 4-Oxalocrotonate carboxy-lyase, EC 4.1.1.77
   H(+) + (3E)-2-oxohex-3-enedioate ⇌ CO(2) + 2-Hydroxy-2,4-pentadienoate  (intracellular)
   KEGG R02602

Genes: Lebu_2076, MetaCyc_GHCR_75_MONOMER, MetaCyc_GHCR_2122_MONOMER

Subsystem: Benzoate degradation